One subsystem of blankName (kaist-sbml/BtaSBML2964), a genome-scale metabolic model of Homo sapiens: 20 reactions and 22 genes.

1. H8 Mannosyltransferase, Endoplasmic Reticulum
   dolichyl-phosphate-D-mannose + gpi heparan sulfate => dolichyl-phosphate + H+ + Mannosyl-3-(Phosphoethanolaminyl-Mannosyl)-Glucosaminyl-Acylphosphatidylinositol (M4A)  (endoplasmic reticulum)
   Genes: PIGZ
   Evidence: PMID 15208306

2. H8 Mannosyltransferase, Endoplasmic Reticulum
   dolichyl-phosphate-D-mannose + gpi heparan sulfate => dolichyl-phosphate + H+ + Mannosyl-3-(Phosphoethanolaminyl-Mannosyl)-Glucosaminyl-Acylphosphatidylinositol (M4A))  (endoplasmic reticulum)
   Genes: PIGZ
   Evidence: PMID 15208306

3. M4A Transamidase, Endoplasmic Reticulum, EC 1.4.3.14
   glycophosphatidylinositol-(GPI)-anchored-protein-precursor + Mannosyl-3-(Phosphoethanolaminyl-Mannosyl)-Glucosaminyl-Acylphosphatidylinositol (M4A)) => gpi_sig + Mannosyl-3-(Phosphoethanolaminyl-Mannosyl)-Glucosaminyl-Acylphosphatidylinositol-Protein (M4A)  (endoplasmic reticulum)
   Genes: PIGS and PIGU and PIGK and GPAA1
   Evidence: PMID 10727241, 11483512, 12802054, 15208306, 9356492, 9468317

4. M4B Phosphoethanolaminyl Transferase, Endoplasmic Reticulum
   mem2emgacpail heparan sulfate + PE-LD pool => 1,2-diacylglycerol-LD-PE pool + Mannosyl-3-(Phosphoethanolaminyl-Mannosyl)-Glucosaminyl-Acylphosphatidylinositol (M4A))  (endoplasmic reticulum)
   Genes: PIGF and PIGG
   Evidence: PMID 15208306, 15632136

5. Phosphatidylinositol-3,4-Bisphosphate 4-Phosphatase, EC 3.1.3.66
   H2O + phosphatidylinositol-4,5-bisphosphate <=> 1-phosphatidyl-1D-myo-inositol-5-phosphate + Pi  (nucleus)
   Evidence: PMID 11756679, 7556092, 7567999, 9295334, 9356448

6. Phosphatidylinositol-3,4,5-Trisphosphate 3-Phosphatase, EC 3.1.3.67
   1-phosphatidyl-1D-myo-inositol-5-phosphate + H2O => PI pool + Pi  (nucleus)
   Evidence: PMID 7556092, 9367831

7. Phosphatidylinositol 3-Kinase, EC 2.7.1.137
   1-phosphatidyl-1D-myo-inositol-5-phosphate + ATP => ADP + H+ + phosphatidylinositol-3,5-bisphosphate  (nucleus)
   Genes: (PIK3C2A and PIK3C2B) or PIK3C2G
   Evidence: PMID 10358929, 11493657, 9043658, 9211928

8. 1-Phosphatidylinositol 4-Kinase, EC 2.7.1.67
   1-phosphatidyl-1D-myo-inositol-5-phosphate + ATP => ADP + H+ + phosphatidylinositol-4,5-bisphosphate  (Golgi apparatus)
   Genes: PI4KB or PI4KA
   Evidence: PMID 10358929, 11493657, 7961848, 9211928

9. Phosphatidylinositol 3-Kinase, EC 2.7.1.137
   1-phosphatidyl-1D-myo-inositol-5-phosphate + ATP => ADP + H+ + phosphatidylinositol-4,5-bisphosphate  (endoplasmic reticulum)
   Genes: PI4KB or PI4KA
   Evidence: PMID 10358929, 11493657, 9043658, 9211928

10. 1-Phosphatidylinositol-4-Phosphate 5-Kinase, EC 2.7.1.68
   ATP + 1-phosphatidyl-1D-myo-inositol-3-phosphate => ADP + H+ + phosphatidylinositol-3,5-bisphosphate  (Golgi apparatus)
   Genes: PIP5K1B or PIP5K1A or PIP5K1C
   Evidence: PMID 10231032, 10358929, 11493657, 9211928

11. 1-Phosphatidylinositol-4-Phosphate 5-Kinase, EC 2.7.1.68
   ATP + phosphatidylinositol-3,5-bisphosphate => ADP + H+ + phosphatidylinositol-3,4,5-trisphosphate  (Golgi apparatus)
   Genes: PIP5K1B or PIP5K1A or PIP5K1C
   Evidence: PMID 10231032, 10358929, 11493657, 9211928

12. 1-Phosphatidylinositol-4-Phosphate 5-Kinase, EC 2.7.1.68
   1-phosphatidyl-1D-myo-inositol-3-phosphate + ATP => ADP + H+ + phosphatidylinositol-3,5-bisphosphate  (nucleus)
   Evidence: PMID 10231032, 10358929, 11493657, 9211928

13. 1-Phosphatidylinositol-4-Phosphate 5-Kinase, EC 2.7.1.68
   1-phosphatidyl-1D-myo-inositol-3-phosphate + ATP => ADP + H+ + phosphatidylinositol-3,5-bisphosphate  (endoplasmic reticulum)
   Genes: PIP4K2A or PIP4K2C or PIP4K2B
   Evidence: PMID 10231032, 10358929, 11493657, 9211928

14. 1-Phosphatidylinositol-4-Phosphate 5-Kinase, EC 2.7.1.68
   ATP + phosphatidylinositol-3,5-bisphosphate => ADP + H+ + phosphatidylinositol-3,4,5-trisphosphate  (endoplasmic reticulum)
   Genes: PIP4K2A or PIP4K2C or PIP4K2B
   Evidence: PMID 10231032, 10358929, 11493657, 9211928

15. Phosphatidylinositol-3,4,5-Trisphosphate 3-Phosphatase, EC 3.1.3.67
   H2O + phosphatidylinositol-3,4,5-trisphosphate <=> phosphatidylinositol-3,5-bisphosphate + Pi  (endoplasmic reticulum)
   Genes: TPTE2 [LOC516736]
   Evidence: PMID 7556092

16. Phospholipase D, EC 3.1.4.4
   H2O + PI pool => H+ + inositol + phosphatidate-LD-PI pool  (cytosol)
   Genes: PLD2
   Evidence: PMID 3135804

17. Phospholipase D, EC 3.1.4.4
   H2O + PI pool => H+ + inositol + phosphatidate-LD-PI pool  (Golgi apparatus)
   Genes: PLD1
   Evidence: PMID 3135804

18. Phospholipase D, EC 3.1.4.4
   H2O + PI pool => H+ + inositol + phosphatidate-LD-PI pool  (endoplasmic reticulum)
   Genes: PLD1
   Evidence: PMID 3135804

19. Phosphatidylinositol-3,4-Bisphosphate 4-Phosphatase, EC 3.1.3.66
   H2O + phosphatidylinositol-4,5-bisphosphate <=> Pi + 1-phosphatidyl-1D-myo-inositol-5-phosphate  (mitochondria)
   Genes: OXSM
   Evidence: PMID 11756679, 7556092, 7567999, 9295334, 9356448

20. 1-Phosphatidylinositol 4-Kinase, EC 2.7.1.67
   ATP + 1-phosphatidyl-1D-myo-inositol-5-phosphate => ADP + H+ + phosphatidylinositol-4,5-bisphosphate  (mitochondria)
   Genes: PI4KB or PI4KA
   Evidence: PMID 10358929, 11493657, 7961848, 9211928

Subsystem: Phosphatidylinositol phosphate metabolism